De Novo Triacylglycerol Biosynthesis TG(21:0/a-17:0/17:0) (SMP0035582, PW036484)

Organism: Homo sapiens
Category: Metabolic

Reactions and transport
1. NADH + Dihydroxyacetone phosphate + Hydrogen Ion => NAD + Glycerol 3-phosphate; enzyme: Glycerol-3-phosphate dehydrogenase [NAD(+)], cytoplasmic (GPD1)
2. Heneicosanoyl-CoA + Glycerol 3-phosphate => Coenzyme A + LPA(21:0/0:0); enzyme: Glycerol-3-phosphate acyltransferase 1, mitochondrial (GPAM)
3. Anteisoheptadecanoyl-CoA + LPA(21:0/0:0) => Coenzyme A + PA(21:0/a-17:0); enzyme: 1-acyl-sn-glycerol-3-phosphate acyltransferase alpha (AGPAT1)
4. Water + PA(21:0/a-17:0) => DG(21:0/a-17:0/0:0) + Phosphate; enzyme: Phosphatidate phosphatase LPIN1 (LPIN1)
5. Heptadecanoyl-CoA + DG(21:0/a-17:0/0:0) => Coenzyme A + TG(21:0/a-17:0/17:0); enzyme: Diacylglycerol O-acyltransferase 1 (DGAT1)

Linked pathways
Glycolysis via Dihydroxyacetone phosphate

Proteins
Glycerol-3-phosphate acyltransferase 1, mitochondrial (GPAM, Q9HCL2); Glycerol-3-phosphate dehydrogenase [NAD(+)], cytoplasmic (GPD1, P21695); 1-acyl-sn-glycerol-3-phosphate acyltransferase alpha (AGPAT1, Q99943); Diacylglycerol O-acyltransferase 1 (DGAT1, O75907); Phosphatidate phosphatase LPIN1 (LPIN1, Q14693)

Metabolites
Anteisoheptadecanoyl-CoA; Coenzyme A; DG(21:0/a-17:0/0:0); Dihydroxyacetone phosphate; Glycerol 3-phosphate; Heneicosanoyl-CoA; Heptadecanoyl-CoA; Hydrogen Ion; LPA(21:0/0:0); NAD; NADH; PA(21:0/a-17:0); Phosphate; TG(21:0/a-17:0/17:0); Water

Description
A triglyceride (TG, triacylglycerol, TAG, or triacylglyceride) is an ester derived from glycerol and three fatty acids. Triglycerides are the main constituents of body fat in humans and other animals, as well as vegetable fat. They are also present in the blood to enable the bidirectional transference of adipose fat and blood glucose from the liver, and are a major component of human skin oils. (Wikipedia) De novo biosynthesis of triglycerides is also known as the phosphatidic acid pathway, and it is mainly associated with the liver and adipose tissue. All membrane-localized enzymes are coloured dark green in the image. First, dihydroxyacetone phosphate (or glycerone phosphate) from glycolysis is used by the cytosolic enzyme glycerol-3-phosphate dehydrogenase [NAD(+)] to synthesize sn-glycerol 3-phosphate. Second, the mitochondrial outer membrane enzyme glycerol-3-phosphate acyltransferase esterifies an acyl-group to the sn-1 position of sn-glycerol 3-phosphate to form 1-acyl-sn-glycerol 3-phosphate (lysophosphatidic acid or LPA). The next three steps are localized to the endoplasmic reticulum membrane. The enzyme 1-acyl-sn-glycerol-3-phosphate acyltransferase converts LPA into phosphatidic acid (1,2-diacyl-sn-glycerol 3-phosphate) by esterifying an acyl-group to the sn-2 position of the glycerol backbone. Next, magnesium-dependent phosphatidate phosphatase catalyzes the conversion of phosphatidic acid into diacylglycerol. Last, the enzyme diacylglycerol O-acyltransferase synthesizes triacylglycerol from diacylglycerol and a fatty acyl-CoA.

References
PMID 18238778, PMID 21873652, PMID 16214399, PMID 8944226, PMID 24549054, PMID 7772607, PMID 14702039, PMID 17974005